One subsystem of Path2Models BMID000000141511, a genome-scale metabolic model of Lactococcus lactis subsp. cremoris (strain MG1363): 4 reactions and 7 genes.
The model assigns no subsystems; reactions are grouped by the KEGG pathway of their KEGG reaction, so a group may be only a fragment of its pathway. Arrows are two-way because the pipeline did not curate directions.

reaction | equation | compartment | EC | gene rule | PMID
R03898 | H2O + citraconate(2-) <-> D-erythro-3-methylmalate(2-) | intracellular | 4.2.1.35 | llmg_1282 or llmg_1284 | -
(R)-2-Methylmalate hydro-lyase | H2O + citraconate(2-) <-> D-citramalate(2-) | intracellular | 4.2.1.35 | llmg_1282 or llmg_1284 | -
pyruvate:pyruvate acetaldehydetransferase (decarboxylating) | H(+) + 2 pyruvate <-> CO(2) + 2-acetyllactate | intracellular | 2.2.1.6, 4.1.3.18 | llmg_1278 or llmg_1279 or llmg_1309 | -
2-Acetolactate carboxy-lyase | H(+) + 2-acetyllactate <-> CO(2) + (R)-acetoin | intracellular | 4.1.1.5 | llmg_1275 or llmg_1464 | -

Genes: llmg_1282, llmg_1284, llmg_1278, llmg_1279, llmg_1309, llmg_1275, llmg_1464

Subsystem: C5-Branched dibasic acid metabolism